AGORA2 Christensenellaceae nov ERR1022455: Valine, leucine, and isoleucine metabolism
Organism: Christensenellaceae nov ERR1022455
9 reactions and 4 genes.

1. 3-methyl-2-oxobutanoate synthase (3MOBS), EC 2.3.3.13, 4.1.3.12
   3-Carboxy-3-hydroxy-4-methylpentanoate + CoA + H+ ⇌ 3-methyl-2-oxobutanoate + Acetyl-CoA + H2O  (cytosol)
   Genes: ERR1022455.contigs.RAST.CDS.2534
   MetaNetX MNXR3135

2. Valine Transaminase (VALTA), EC 2.6.1.42, 2.6.1.6
   2-Oxoglutarate + L-valine ⇌ 3-methyl-2-oxobutanoate + L-glutamate  (cytosol)
   Genes: ERR1022455.contigs.RAST.CDS.2475
   KEGG R01214; MetaNetX MNXR96230

3. Isoleucine Transaminase (ILETA), EC 2.6.1.42
   2-Oxoglutarate + L-isoleucine ⇌ 3-methyl-2-oxopentanoate + L-glutamate  (cytosol)
   Genes: ERR1022455.contigs.RAST.CDS.2475
   Rhea 24804; KEGG R02199; MetaNetX MNXR96228

4. 2-oxoisovalerate dehydrogenase (acylating; 3-methyl-2-oxopentanoate) (OIVD3), EC 1.2.1.25
   3-methyl-2-oxopentanoate + CoA + NAD+ → 2-methylbutanoyl-CoA(4-) + CO2 + NADH  (cytosol)
   MetaNetX MNXR79602

5. Leucine Transaminase (LEUTA), EC 2.6.1.42, 2.6.1.6, 2.6.1.67
   2-Oxoglutarate + L-leucine ⇌ 4-methyl-2-oxopentanoate + L-glutamate  (cytosol)
   Genes: ERR1022455.contigs.RAST.CDS.2475
   Rhea 18324; KEGG R01090; MetaNetX MNXR96229

6. 2-oxoisovalerate dehydrogenase (acylating; 4-methyl-2-oxopentaoate) (OIVD1r), EC 1.2.1.25
   4-methyl-2-oxopentanoate + CoA + NAD+ ⇌ CO2 + Isovaleryl-CoA + NADH  (cytosol)
   MetaNetX MNXR3955

7. 3 hydroxyisobutyrate dehydrogenase (HIBD), EC 1.1.1.31
   3-hydroxy-2-methylpropanoate + NAD+ → 2-methyl-3-oxopropanoate + H+ + NADH  (cytosol)
   Genes: ERR1022455.contigs.RAST.CDS.1015
   MetaNetX MNXR2960

8. methylmalonate-semialdehyde dehydrogenase (MMSAD1), EC 1.2.1.27
   2-methyl-3-oxopropanoate + CoA + NAD+ → CO2 + NADH + Propanoyl-CoA  (cytosol)
   Genes: ERR1022455.contigs.RAST.CDS.2383
   MetaNetX MNXR3609

9. methylmalonate-semialdehyde dehydrogenase (malonic semialdehyde) (MMSAD3), EC 1.2.1.27
   CoA + 3-oxopropanoate + NAD+ → Acetyl-CoA + CO2 + NADH  (cytosol)
   Genes: ERR1022455.contigs.RAST.CDS.2383
   MetaNetX MNXR3607